# Metabolic pathways - Thermosynechococcus sp. CL-1 (part 4 of 4)
KEGG pathway thec01100
Organism: Thermosynechococcus sp. CL-1 (Prokaryotes > Bacteria > Cyanobacteriota > Thermosynechococcus)
Derived from the reference map by orthology, which does not show that the pathway is active here.
Only part of this genome's gene assignments is listed here.

Further reactions
L-erythro-4-Hydroxyglutamate <=> L-1-Pyrroline-3-hydroxy-5-carboxylate. L-1-Pyrroline-3-hydroxy-5-carboxylate + NAD+ + 2 H2O <=> L-erythro-4-Hydroxyglutamate + NADH + H+ (R04444, EC 1.2.1.88). Catalysed by RHH-type transcriptional regulator, proline utilization regulon repressor / proline dehydrogenase / delta 1-pyrroline-5-carboxylate dehydrogenase: pruA.
L-erythro-4-Hydroxyglutamate <=> L-1-Pyrroline-3-hydroxy-5-carboxylate. L-1-Pyrroline-3-hydroxy-5-carboxylate + NADP+ + 2 H2O <=> L-erythro-4-Hydroxyglutamate + NADPH + H+ (R04445, EC 1.2.1.88). Catalysed by RHH-type transcriptional regulator, proline utilization regulon repressor / proline dehydrogenase / delta 1-pyrroline-5-carboxylate dehydrogenase: pruA.
L-erythro-4-Hydroxyglutamate <=> L-4-Hydroxyglutamate semialdehyde. L-erythro-4-Hydroxyglutamate + NADH + H+ <=> L-4-Hydroxyglutamate semialdehyde + NAD+ + H2O (R05051, EC 1.2.1.88). Catalysed by RHH-type transcriptional regulator, proline utilization regulon repressor / proline dehydrogenase / delta 1-pyrroline-5-carboxylate dehydrogenase: pruA.
Glyoxylate <=> Glycolate. Glycolate + Acceptor <=> Glyoxylate + Reduced acceptor (R00476, EC 1.1.99.14). Catalysed by glycolate dehydrogenase FAD-linked subunit: FFX45_08580.
Acetate <=> Acetyl adenylate. ATP + Acetate <=> Diphosphate + Acetyl adenylate (R00316, EC 6.2.1.1). Catalysed by acetyl-CoA synthetase: acs.
Acetyl adenylate <=> Acetyl-CoA. Acetyl adenylate + CoA <=> AMP + Acetyl-CoA (R00236, EC 6.2.1.1). Catalysed by acetyl-CoA synthetase: acs.
Pyruvate <=> Acetyl-CoA. Pyruvate + CoA + NAD+ <=> Acetyl-CoA + CO2 + NADH + H+ (R00209, EC 1.2.1.104). Catalysed by pyruvate dehydrogenase E1 component subunit alpha: pdhA (FFX45_10565); dihydrolipoyl dehydrogenase: lpdA; pyruvate dehydrogenase E2 component (dihydrolipoyllysine-residue acetyltransferase): FFX45_09700.
Pyruvate <=> Acetyl-CoA. Acetyl-CoA + Formate <=> CoA + Pyruvate (R00212, EC 2.3.1.54). Catalysed by formate C-acetyltransferase: pflB (FFX45_01475).
Phosphoenolpyruvate <=> Pyruvate. Nucleoside triphosphate + Pyruvate <=> NDP + Phosphoenolpyruvate (R02320, EC 2.7.1.40). Catalysed by pyruvate kinase: FFX45_00975, pyk.
Oxaloacetate <=> L-Aspartate. L-Aspartate + H2O + Oxygen <=> Oxaloacetate + Ammonia + Hydrogen peroxide (R00357, EC 1.4.3.16). Catalysed by L-aspartate oxidase: nadB.
2-Oxoglutarate <=> Succinyl-CoA. 2-Oxoglutarate + CoA + NAD+ <=> Succinyl-CoA + CO2 + NADH + H+ (R08549, EC 1.2.1.105). Catalysed by dihydrolipoyl dehydrogenase: lpdA.
D-Glutamate <=> D-Glutamine. D-Glutamine + H2O <=> D-Glutamate + Ammonia (R01579, EC 3.5.1.2). Catalysed by phosphoribosylformylglycinamidine synthase subunit PurQ / glutaminase: purQ.
D-Ribulose 5-phosphate <=> D-Ribulose. ATP + D-Ribulose <=> ADP + D-Ribulose 5-phosphate (R01526, EC 2.7.1.47). Catalysed by D-ribulokinase: FFX45_09660.
GTP <=> Guanosine 3'-diphosphate 5'-triphosphate. ATP + GTP <=> AMP + Guanosine 3'-diphosphate 5'-triphosphate (R00429, EC 2.7.6.5). Catalysed by GTP diphosphokinase / guanosine-3',5'-bis(diphosphate) 3'-diphosphatase: FFX45_12890.
Guanosine 3',5'-bis(diphosphate) <=> GDP. Guanosine 3',5'-bis(diphosphate) + H2O <=> GDP + Diphosphate (R00336, EC 3.1.7.2). Catalysed by GTP diphosphokinase / guanosine-3',5'-bis(diphosphate) 3'-diphosphatase: FFX45_12890.
GDP <=> GTP. GTP + Pyruvate <=> GDP + Phosphoenolpyruvate (R00430, EC 2.7.1.40). Catalysed by pyruvate kinase: FFX45_00975, pyk.
Xanthosine 5'-phosphate <=> Xanthosine. Xanthosine 5'-phosphate + H2O <=> Xanthosine + Orthophosphate (R02719, EC 3.1.3.5). Catalysed by 5'/3'-nucleotidase: surE.
GTP <=> dGTP. dGTP + Thioredoxin disulfide + H2O <=> GTP + Thioredoxin (R02020, EC 1.17.4.2). Catalysed by ribonucleotide reductase, class II: nrdJ (FFX45_11355).
dGTP <=> dGMP. dGTP + H2O <=> dGMP + Diphosphate (R01855, EC 3.6.1.-). Catalysed by XTP/dITP diphosphohydrolase: rdgB (FFX45_07505).
Deoxyguanosine <=> dGMP. dGMP + H2O <=> Deoxyguanosine + Orthophosphate (R01968, EC 3.1.3.5). Catalysed by 5'/3'-nucleotidase: surE.
Tetrahydrofolate <=> 10-Formyltetrahydrofolate. 10-Formyltetrahydrofolate + H2O <=> Formate + Tetrahydrofolate (R00944, EC 3.5.1.10). Catalysed by formyltetrahydrofolate deformylase: purU (FFX45_08640).
Adenosine <=> Adenine. Adenosine + Orthophosphate <=> Adenine + alpha-D-Ribose 1-phosphate (R01561, EC 2.4.2.1). Catalysed by purine-nucleoside/S-methyl-5'-thioadenosine phosphorylase / adenosine deaminase: pgeF.
AMP <=> Adenine. AMP + Diphosphate <=> Adenine + 5-Phospho-alpha-D-ribose 1-diphosphate (R00190, EC 2.4.2.7). Catalysed by adenine phosphoribosyltransferase: FFX45_06855.
3',5'-Cyclic AMP <=> AMP. 3',5'-Cyclic AMP + H2O <=> AMP (R00191, EC 3.1.4.53). Catalysed by 3',5'-cyclic-AMP phosphodiesterase: cpdA (FFX45_02160).
ATP <=> dATP. dATP + Thioredoxin disulfide + H2O <=> ATP + Thioredoxin (R02014, EC 1.17.4.2). Catalysed by ribonucleotide reductase, class II: nrdJ.
dATP <=> dADP. dATP + Pyruvate <=> dADP + Phosphoenolpyruvate (R01138, EC 2.7.1.40). Catalysed by pyruvate kinase: FFX45_00975, pyk.
dADP <=> dAMP. ATP + dAMP <=> ADP + dADP (R01547, EC 2.7.4.3). Catalysed by adenylate kinase: FFX45_02525.
dAMP <=> Deoxyadenosine. dAMP + H2O <=> Deoxyadenosine + Orthophosphate (R02088, EC 3.1.3.5). Catalysed by 5'/3'-nucleotidase: surE.
Deoxyadenosine <=> Deoxyinosine. Deoxyadenosine + H2O <=> Deoxyinosine + Ammonia (R02556, EC 3.5.4.4). Catalysed by adenosine deaminase: FFX45_02370.
S-Sulfanylglutathione <=> Sulfite. S-Sulfanylglutathione + Oxygen + H2O <=> Glutathione + Sulfite (R08678, EC 1.13.11.18). Catalysed by sulfur dioxygenase: FFX45_08585.
Phytyl diphosphate <=> Geranylgeranyl diphosphate. Geranylgeranyl diphosphate + 3 H+ + 3 NADPH <=> Phytyl diphosphate + 3 NADP+ (R02063, EC 1.3.1.83). Catalysed by geranylgeranyl diphosphate/geranylgeranyl-bacteriochlorophyllide a reductase: chlP (FFX45_11910).
1-(5'-Phosphoribosyl)-5-amino-4-imidazolecarboxamide <=> 5-Amino-4-imidazolecarboxyamide. 1-(5'-Phosphoribosyl)-5-amino-4-imidazolecarboxamide + Diphosphate <=> 5-Amino-4-imidazolecarboxyamide + 5-Phospho-alpha-D-ribose 1-diphosphate (R04378, EC 2.4.2.7). Catalysed by adenine phosphoribosyltransferase: FFX45_06855.
Dimethylallyl diphosphate <=> tRNA containing 6-isopentenyladenosine. Dimethylallyl diphosphate + tRNA adenine <=> Diphosphate + tRNA containing 6-isopentenyladenosine (R01122, EC 2.5.1.75). Catalysed by tRNA dimethylallyltransferase: miaA (FFX45_10205).
2-Oxobutanoate <=> Propanoyl-CoA. 2-Oxobutanoate + CoA <=> Propanoyl-CoA + Formate (R06987, EC 2.3.1.54). Catalysed by formate C-acetyltransferase: pflB.
D-Fructose <=> D-Fructose 6-phosphate. ATP + D-Fructose <=> ADP + D-Fructose 6-phosphate (R00760, EC 2.7.1.4). Catalysed by fructokinase: FFX45_08835.
D-Fructose 1-phosphate <=> Glycerone phosphate. D-Fructose 1-phosphate <=> Glycerone phosphate + D-Glyceraldehyde (R02568, EC 4.1.2.13). Catalysed by fructose-bisphosphate aldolase, class II: fba.
beta-D-Glucose <=> beta-D-Glucose 6-phosphate. ATP + beta-D-Glucose <=> ADP + beta-D-Glucose 6-phosphate (R01600, EC 2.7.1.2). Catalysed by glucokinase: FFX45_07870; glucokinase: FFX45_06755.
CMP <=> Cytidine. CMP + H2O <=> Cytidine + Orthophosphate (R00511, EC 3.1.3.5). Catalysed by 5'/3'-nucleotidase: surE.
CDP <=> CMP. ATP + CMP <=> ADP + CDP (R00512, EC 2.7.4.25). Catalysed by pantoate ligase / CMP/dCMP kinase: FFX45_12625.
CTP <=> dCTP. dCTP + Thioredoxin disulfide + H2O <=> CTP + Thioredoxin (R02022, EC 1.17.4.2). Catalysed by ribonucleotide reductase, class II: nrdJ.
dUTP <=> UTP. dUTP + Thioredoxin disulfide + H2O <=> UTP + Thioredoxin (R02023, EC 1.17.4.2). Catalysed by ribonucleotide reductase, class II: nrdJ.
dUDP <=> dUMP. ATP + dUMP <=> ADP + dUDP (R02098, EC 2.7.4.9). Catalysed by dTMP kinase: tmk.
Protoporphyrin <=> Magnesium protoporphyrin. ATP + Protoporphyrin + Magnesium cation + H2O <=> ADP + Orthophosphate + Magnesium protoporphyrin + 2 H+ (R03877, EC 6.6.1.1). Catalysed by magnesium chelatase subunit H: FFX45_12680; magnesium chelatase subunit D: bchD (FFX45_08910); magnesium chelatase subunit I: bchI (FFX45_07960).
Links NADPH + Magnesium protoporphyrin monomethyl ester and NADP+ + Divinylprotochlorophyllide. Magnesium protoporphyrin monomethyl ester + 3 NADPH + 3 H+ + 3 Oxygen <=> Divinylprotochlorophyllide + 3 NADP+ + 5 H2O (R10068, EC 1.14.13.81). Catalysed by magnesium-protoporphyrin IX monomethyl ester (oxidative) cyclase: acsF (FFX45_07110), acsF (FFX45_08845).
Chlorophyllide <=> Chlorophyll a. Chlorophyllide + Phytyl diphosphate <=> Chlorophyll a + Diphosphate (R06284, EC 2.5.1.62). Catalysed by chlorophyll/bacteriochlorophyll a synthase: chlG (FFX45_09895).
Protochlorophyllide <=> Chlorophyllide. Chlorophyllide + Oxidized ferredoxin + 2 ADP + 2 Orthophosphate <=> Protochlorophyllide + Reduced ferredoxin + 2 ATP + 2 H2O (R06282, EC 1.3.7.7). Catalysed by light-independent protochlorophyllide reductase subunit L: bchL (FFX45_06800).
Hydroxyproline <=> L-1-Pyrroline-3-hydroxy-5-carboxylate. Hydroxyproline + NAD+ <=> L-1-Pyrroline-3-hydroxy-5-carboxylate + NADH + H+ (R03291, EC 1.5.1.2). Catalysed by pyrroline-5-carboxylate reductase: proC.
Hydroxyproline <=> L-1-Pyrroline-3-hydroxy-5-carboxylate. Hydroxyproline + NADP+ <=> L-1-Pyrroline-3-hydroxy-5-carboxylate + NADPH + H+ (R03293, EC 1.5.1.2). Catalysed by pyrroline-5-carboxylate reductase: proC.
UMP <=> Uridine. UMP + H2O <=> Uridine + Orthophosphate (R00963, EC 3.1.3.5). Catalysed by 5'/3'-nucleotidase: surE.
UMP <=> Uracil. UMP + Diphosphate <=> Uracil + 5-Phospho-alpha-D-ribose 1-diphosphate (R00966, EC 2.4.2.9). Catalysed by pyrimidine operon attenuation protein / uracil phosphoribosyltransferase: pyrR (FFX45_05020).
Thiamin diphosphate <=> Thiamin monophosphate. Thiamin diphosphate + H2O <=> Thiamin monophosphate + Orthophosphate (R00615, EC 3.6.1.-). Catalysed by ribosome biogenesis GTPase / thiamine phosphate phosphatase: rsgA.
Thiamin diphosphate <=> Thiamin triphosphate. Thiamin diphosphate + ADP <=> Thiamin triphosphate + AMP (R11319, EC 2.7.4.3). Catalysed by adenylate kinase: FFX45_02525.
2-Polyprenyl-6-methoxyphenol <=> 2-Polyprenyl-6-methoxy-1,4-benzoquinone. 2-Polyprenyl-6-methoxyphenol + Oxygen <=> 2-Polyprenyl-6-methoxy-1,4-benzoquinone + H2O (R08773, EC 1.14.13.-). Catalysed by 2-octaprenyl-6-methoxyphenol hydroxylase: FFX45_04885.
Links Ubiquinol and Ubiquinone. 2 Ubiquinol + Oxygen + 4 H+ <=> 2 Ubiquinone + 2 H2O + 4 H+ (R11325, EC 7.1.1.7). Catalysed by cytochrome bd ubiquinol oxidase subunit II: cydB (FFX45_08455).
Undecaprenyl-diphospho-N-acetylmuramoyl-L-alanyl-D-glutamyl-meso-2,6-diaminopimeloyl-D-alanyl-D-alanine <=> Undecaprenyl-diphospho-N-acetylmuramoyl-(N-acetylglucosamine)-L-alanyl-D-glutamyl-meso-2,6-diaminopimeloyl-D-alanyl-D-alanine. Undecaprenyl-diphospho-N-acetylmuramoyl-L-alanyl-D-glutamyl-meso-2,6-diaminopimeloyl-D-alanyl-D-alanine + UDP-N-acetyl-alpha-D-glucosamine <=> Undecaprenyl-diphospho-N-acetylmuramoyl-(N-acetylglucosamine)-L-alanyl-D-glutamyl-meso-2,6-diaminopimeloyl-D-alanyl-D-alanine + UDP (R05032, EC 2.4.1.227). Catalysed by UDP-N-acetylglucosamine--N-acetylmuramyl-(pentapeptide) pyrophosphoryl-undecaprenol N-acetylglucosamine transferase: murG (FFX45_07565).
Nicotinate D-ribonucleotide <=> Nicotinate D-ribonucleoside. Nicotinate D-ribonucleotide + H2O <=> Nicotinate D-ribonucleoside + Orthophosphate (R03346, EC 3.1.3.5). Catalysed by 5'/3'-nucleotidase: surE.
dGDP <=> dGTP. dGTP + Pyruvate <=> dGDP + Phosphoenolpyruvate (R01858, EC 2.7.1.40). Catalysed by pyruvate kinase: FFX45_00975, pyk.
dCDP <=> dCMP. ATP + dCMP <=> ADP + dCDP (R01665, EC 2.7.4.25). Catalysed by pantoate ligase / CMP/dCMP kinase: FFX45_12625.
L-Alanine <=> Pyruvate. L-Alanine + NAD+ + H2O <=> Pyruvate + Ammonia + NADH + H+ (R00396, EC 1.4.1.1). Catalysed by alanine dehydrogenase: ald (FFX45_03925).
Indole <=> L-Tryptophan. L-Serine + Indole <=> L-Tryptophan + H2O (R00674, EC 4.2.1.20). Catalysed by tryptophan synthase beta chain: trpB.
Pyridoxal phosphate <=> Pyridoxamine phosphate. Pyridoxamine phosphate + H2O + Oxygen <=> Pyridoxal phosphate + Ammonia + Hydrogen peroxide (R00277, EC 1.4.3.5). Catalysed by pyridoxamine 5'-phosphate oxidase: pdxH.
O-Phospho-L-serine <=> L-Cysteine. O-Phospho-L-serine + Hydrogen sulfide <=> L-Cysteine + Orthophosphate (R07274, EC 2.5.1.47). Catalysed by cysteine synthase: FFX45_05005.
Thymidine <=> dTMP. dTMP + H2O <=> Thymidine + Orthophosphate (R01569, EC 3.1.3.5). Catalysed by 5'/3'-nucleotidase: surE.
7,8-Diaminononanoate <=> 8-Amino-7-(carboxyamino)nonanoate. 7,8-Diaminononanoate + CO2 <=> 8-Amino-7-(carboxyamino)nonanoate (R12933, EC 6.3.3.3). Catalysed by dethiobiotin synthetase: bioD.
Urea <=> HCO3-. Urea + 2 H2O <=> HCO3- + 2 Ammonia (R13420, EC 3.5.1.5). Catalysed by urease subunit gamma: ureA (FFX45_01425).
Maltose <=> D-Glucose. Amylose + n D-Glucose <=> n Maltose (R05196, EC 2.4.1.25). Catalysed by 4-alpha-glucanotransferase: malQ.
4a-Hydroxytetrahydrobiopterin <=> Dihydrobiopterin. 4a-Hydroxytetrahydrobiopterin <=> Dihydrobiopterin + H2O (R04734, EC 4.2.1.96). Catalysed by 4a-hydroxytetrahydrobiopterin dehydratase: FFX45_08215.
Propanoate <=> Propanoyl-CoA. ATP + Propanoate + CoA <=> AMP + Diphosphate + Propanoyl-CoA (R00925, EC 6.2.1.1). Catalysed by acetyl-CoA synthetase: acs.
N-Carbamoylputrescine <=> Putrescine. N-Carbamoylputrescine + H2O <=> Putrescine + CO2 + Ammonia (R01152, EC 3.5.1.53). Catalysed by N-carbamoylputrescine amidase: aguB (FFX45_02465).
3,4-Dihydroxymandelaldehyde <=> 3,4-Dihydroxyphenylethyleneglycol. 3,4-Dihydroxyphenylethyleneglycol + NAD+ <=> 3,4-Dihydroxymandelaldehyde + NADH + H+ (R04880, EC 1.1.1.1). Catalysed by acetaldehyde dehydrogenase / alcohol dehydrogenase: adhE.
L-Glutamate 5-semialdehyde <=> L-Glutamate. L-Glutamate 5-semialdehyde + NAD+ + H2O <=> L-Glutamate + NADH + H+ (R00245, EC 1.2.1.88). Catalysed by RHH-type transcriptional regulator, proline utilization regulon repressor / proline dehydrogenase / delta 1-pyrroline-5-carboxylate dehydrogenase: pruA.
3'-Phosphoadenylyl sulfate <=> Adenylyl sulfate. 3'-Phosphoadenylyl sulfate + H2O <=> Adenylyl sulfate + Orthophosphate (R00508, EC 3.1.3.7). Catalysed by 3'(2'), 5'-bisphosphate nucleotidase: FFX45_01195.
sn-Glycerol 3-phosphate <=> 1-Acyl-sn-glycerol 3-phosphate. Acyl phosphate + sn-Glycerol 3-phosphate <=> 1-Acyl-sn-glycerol 3-phosphate + Orthophosphate (R12241, EC 2.3.1.275). Catalysed by acyl phosphate:glycerol-3-phosphate acyltransferase: plsY (FFX45_11705).
1,2-Diacyl-sn-glycerol <=> Phosphatidate. ATP + 1,2-Diacyl-sn-glycerol <=> ADP + Phosphatidate (R02240, EC 2.7.1.107). Catalysed by diacylglycerol kinase (ATP): FFX45_05885.
1,2-Diacyl-sn-glycerol <=> 3-D-Glucosyl-1,2-diacylglycerol. UDP-glucose + 1,2-Diacyl-sn-glycerol <=> UDP + 3-D-Glucosyl-1,2-diacylglycerol (R02689, EC 2.4.1.336). Catalysed by 1,2-diacylglycerol 3-beta-glucosyltransferase: FFX45_08435.
N-Acetyl-D-glucosamine 6-phosphate <=> D-Glucosamine 6-phosphate. N-Acetyl-D-glucosamine 6-phosphate + H2O <=> D-Glucosamine 6-phosphate + Acetate (R02059, EC 3.5.1.25). Catalysed by N-acetylglucosamine-6-phosphate deacetylase: nagA (FFX45_05355).
N-Acetyl-D-glucosamine 6-phosphate <=> N-Acetyl-D-mannosamine 6-phosphate (R02087, EC 5.1.3.9). Catalysed by N-acylglucosamine-6-phosphate 2-epimerase: FFX45_04355.
N-Acetyl-D-glucosamine 6-phosphate <=> N-Acetylmuramic acid 6-phosphate. (R)-Lactate + N-Acetyl-D-glucosamine 6-phosphate <=> N-Acetylmuramic acid 6-phosphate + H2O (R08555, EC 4.2.1.126). Catalysed by N-acetylmuramic acid 6-phosphate etherase: murQ (FFX45_10550).
CDP-diacylglycerol <=> Phosphatidylglycerophosphate. CDP-diacylglycerol + sn-Glycerol 3-phosphate <=> CMP + Phosphatidylglycerophosphate (R01801, EC 2.7.8.5). Catalysed by CDP-diacylglycerol---glycerol-3-phosphate 3-phosphatidyltransferase: pgsA (FFX45_10675).
D-Glucose 6-phosphate <=> D-Glucose. ATP + D-Glucose <=> ADP + D-Glucose 6-phosphate (R00299, EC 2.7.1.2). Catalysed by glucokinase: FFX45_07870; glucokinase: FFX45_06755.
D-Glucose 6-phosphate <=> D-Fructose 6-phosphate (R00771, EC 5.3.1.9). Catalysed by glucose-6-phosphate isomerase: FFX45_12035.
Glutathione <=> Cys-Gly. Glutathione + H2O <=> Cys-Gly + L-Glutamate (R00494, EC 3.4.19.13). Catalysed by gamma-glutamyltranspeptidase / glutathione hydrolase: ggt (FFX45_04020).
Cys-Gly <=> Glycine + L-Cysteine. Cys-Gly + H2O <=> L-Cysteine + Glycine (R00899, EC 3.4.11.2). Catalysed by aminopeptidase N: FFX45_03250.
Glutathione <=> (5-L-Glutamyl)-L-amino acid. Glutathione + L-Amino acid <=> Cys-Gly + (5-L-Glutamyl)-L-amino acid (R01262, EC 2.3.2.2). Catalysed by gamma-glutamyltranspeptidase / glutathione hydrolase: ggt.
R-S-Glutathione <=> R-S-Cysteinylglycine. R-S-Glutathione + H2O <=> R-S-Cysteinylglycine + L-Glutamate (R03916, EC 2.3.2.2). Catalysed by gamma-glutamyltranspeptidase / glutathione hydrolase: ggt.
R-S-Cysteinylglycine <=> S-Substituted L-cysteine. R-S-Cysteinylglycine + H2O <=> S-Substituted L-cysteine + Glycine (R04951, EC 3.4.11.2). Catalysed by aminopeptidase N: FFX45_03250.
Glutathione disulfide <=> Glutathione. 2 Glutathione + NADP+ <=> Glutathione disulfide + NADPH + H+ (R00115, EC 1.8.1.7). Catalysed by glutathione reductase (NADPH): gor (FFX45_08490).
L-Asparagine <=> L-Aspartate. ATP + L-Aspartate + L-Glutamine + H2O <=> AMP + Diphosphate + L-Asparagine + L-Glutamate (R00578, EC 6.3.5.4). Catalysed by asparagine synthase (glutamine-hydrolysing): asnB (FFX45_09030).
ITP <=> IMP. ITP + H2O <=> IMP + Diphosphate (R00720, EC 3.6.1.66). Catalysed by XTP/dITP diphosphohydrolase: rdgB.
Ethanol <=> Acetaldehyde. Ethanol + NAD+ <=> Acetaldehyde + NADH + H+ (R00754, EC 1.1.1.1). Catalysed by acetaldehyde dehydrogenase / alcohol dehydrogenase: adhE.
ADP-ribose <=> D-Ribose 5-phosphate. ADP-ribose + H2O <=> AMP + D-Ribose 5-phosphate (R01054, EC 3.6.1.13, 3.6.1.-). Catalysed by ADP-ribose diphosphatase: FFX45_03660.
Butanal <=> Butanoyl-CoA. Butanal + CoA + NAD+ <=> Butanoyl-CoA + NADH + H+ (R01172, EC 1.2.1.10). Catalysed by acetaldehyde dehydrogenase / alcohol dehydrogenase: adhE.
Acyl-[acyl-carrier protein] <=> trans-2,3-Dehydroacyl-[acyl-carrier protein]. Acyl-[acyl-carrier protein] + NADP+ <=> trans-2,3-Dehydroacyl-[acyl-carrier protein] + NADPH + H+ (R01404, EC 1.3.1.10). Catalysed by enoyl-[acyl-carrier protein] reductase I: fabI.
Deoxycytidine <=> dCMP. dCMP + H2O <=> Deoxycytidine + Orthophosphate (R01664, EC 3.1.3.5). Catalysed by 5'/3'-nucleotidase: surE.
Pyridoxal <=> Pyridoxamine. Pyridoxamine + H2O + Oxygen <=> Pyridoxal + Ammonia + Hydrogen peroxide (R01710, EC 1.4.3.5). Catalysed by pyridoxamine 5'-phosphate oxidase: pdxH.
Pyridoxal <=> Pyridoxine. Pyridoxine + Oxygen <=> Pyridoxal + Hydrogen peroxide (R01711, EC 1.4.3.5). Catalysed by pyridoxamine 5'-phosphate oxidase: pdxH.
(R)-S-Lactoylglutathione <=> (R)-Lactate. (R)-S-Lactoylglutathione + H2O <=> Glutathione + (R)-Lactate (R01736, EC 3.1.2.6). Catalysed by hydroxyacylglutathione hydrolase: gloB (FFX45_05840).
Nicotinamide-beta-riboside <=> Nicotinamide D-ribonucleotide. Nicotinamide D-ribonucleotide + H2O <=> Nicotinamide-beta-riboside + Orthophosphate (R02323, EC 3.1.3.5). Catalysed by 5'/3'-nucleotidase: surE.
Deoxyuridine <=> dUMP. dUMP + H2O <=> Deoxyuridine + Orthophosphate (R02102, EC 3.1.3.5). Catalysed by 5'/3'-nucleotidase: surE.
beta-D-Fructose 6-phosphate <=> alpha-D-Glucose 6-phosphate. alpha-D-Glucose 6-phosphate <=> beta-D-Fructose 6-phosphate (R02740, EC 5.3.1.9). Catalysed by glucose-6-phosphate isomerase: FFX45_12035.
2-Deoxy-D-ribose 5-phosphate <=> D-Glyceraldehyde 3-phosphate. 2-Deoxy-D-ribose 5-phosphate <=> D-Glyceraldehyde 3-phosphate + Acetaldehyde (R01066, EC 4.1.2.4). Catalysed by deoxyribose-phosphate aldolase: deoC (FFX45_11835).
3-Oxoacyl-[acyl-carrier protein] <=> (3R)-3-Hydroxyacyl-[acyl-carrier protein]. (3R)-3-Hydroxyacyl-[acyl-carrier protein] + NADP+ <=> 3-Oxoacyl-[acyl-carrier protein] + NADPH + H+ (R02767, EC 1.1.1.100). Catalysed by 3-oxoacyl-[acyl-carrier protein] reductase: fabG.
(3R)-3-Hydroxyacyl-[acyl-carrier protein] <=> trans-2,3-Dehydroacyl-[acyl-carrier protein]. (3R)-3-Hydroxyacyl-[acyl-carrier protein] <=> trans-2,3-Dehydroacyl-[acyl-carrier protein] + H2O (R10208, EC 4.2.1.59). Catalysed by 3-hydroxyacyl-[acyl-carrier-protein] dehydratase: fabZ.
MurAc(oyl-L-Ala-D-gamma-Glu-L-Lys-D-Ala-D-Ala)-diphospho-undecaprenol <=> Undecaprenyl-diphospho-N-acetylmuramoyl-(N-acetylglucosamine)-L-alanyl-gamma-D-glutamyl-L-lysyl-D-alanyl-D-alanine. MurAc(oyl-L-Ala-D-gamma-Glu-L-Lys-D-Ala-D-Ala)-diphospho-undecaprenol + UDP-N-acetyl-alpha-D-glucosamine <=> Undecaprenyl-diphospho-N-acetylmuramoyl-(N-acetylglucosamine)-L-alanyl-gamma-D-glutamyl-L-lysyl-D-alanyl-D-alanine + UDP (R05662, EC 2.4.1.227). Catalysed by UDP-N-acetylglucosamine--N-acetylmuramyl-(pentapeptide) pyrophosphoryl-undecaprenol N-acetylglucosamine transferase: murG.
XTP <=> Xanthosine 5'-phosphate. XTP + H2O <=> Xanthosine 5'-phosphate + Diphosphate (R02720, EC 3.6.1.66). Catalysed by XTP/dITP diphosphohydrolase: rdgB.
3'-AMP <=> Adenosine. 3'-AMP + H2O <=> Adenosine + Orthophosphate (R01562, EC 3.1.3.6). Catalysed by 5'/3'-nucleotidase: surE.
3'-UMP <=> Uridine. 3'-UMP + H2O <=> Uridine + Orthophosphate (R01877, EC 3.1.3.6). Catalysed by 5'/3'-nucleotidase: surE.
Carbamate <=> Carbamoyl phosphate. ATP + Carbamate <=> ADP + Carbamoyl phosphate (R01395, EC 6.3.5.5). Catalysed by carbamoyl-phosphate synthase small subunit: carA.
L-Selenocysteine <=> L-Alanine + Hydrogen selenide. L-Selenocysteine + Reduced acceptor <=> Hydrogen selenide + L-Alanine + Acceptor (R03599, EC 4.4.1.16). Catalysed by cysteine desulfurase / selenocysteine lyase: sufS (FFX45_05140).
Glutaminyl-tRNA <=> L-Glutamyl-tRNA(Gln). Glutaminyl-tRNA + L-Glutamate + Orthophosphate + ADP <=> L-Glutamyl-tRNA(Gln) + L-Glutamine + ATP + H2O (R03905, EC 6.3.5.7). Catalysed by aspartyl-tRNA(Asn)/glutamyl-tRNA(Gln) amidotransferase subunit A: gatA (FFX45_00110); aspartyl-tRNA(Asn)/glutamyl-tRNA(Gln) amidotransferase subunit B: gatB (FFX45_09350); aspartyl-tRNA(Asn)/glutamyl-tRNA(Gln) amidotransferase subunit C: gatC (FFX45_08035).
3'-CMP <=> Cytidine. 3'-CMP + H2O <=> Cytidine + Orthophosphate (R02370, EC 3.1.3.6). Catalysed by 5'/3'-nucleotidase: surE.
Selenohomocysteine <=> L-Selenomethionine. Selenohomocysteine + 5-Methyltetrahydropteroyltri-L-glutamate <=> L-Selenomethionine + Tetrahydropteroyltri-L-glutamate (R09365, EC 2.1.1.13, 2.1.1.14). Catalysed by 5-methyltetrahydrofolate--homocysteine methyltransferase: metH; 5-methyltetrahydropteroyltriglutamate--homocysteine methyltransferase: metE.
Guanosine 3'-phosphate <=> Guanosine. Guanosine 3'-phosphate + H2O <=> Guanosine + Orthophosphate (R02148, EC 3.1.3.6). Catalysed by 5'/3'-nucleotidase: surE.
trans-3-Chloroallyl aldehyde <=> trans-3-Chloro-2-propene-1-ol. trans-3-Chloro-2-propene-1-ol + NAD+ <=> trans-3-Chloroallyl aldehyde + NADH + H+ (R05233, EC 1.1.1.1). Catalysed by acetaldehyde dehydrogenase / alcohol dehydrogenase: adhE.
cis-3-Chloroallyl aldehyde <=> cis-3-Chloro-2-propene-1-ol. cis-3-Chloro-2-propene-1-ol + NAD+ <=> cis-3-Chloroallyl aldehyde + NADH + H+ (R05234, EC 1.1.1.1). Catalysed by acetaldehyde dehydrogenase / alcohol dehydrogenase: adhE.
Cobalt-precorrin 3 <=> Cobalt-precorrin 4. Cobalt-precorrin 3 + S-Adenosyl-L-methionine <=> Cobalt-precorrin 4 + S-Adenosyl-L-homocysteine (R05809, EC 2.1.1.131). Catalysed by cobalt-precorrin 5A hydrolase / cobalt-factor III methyltransferase / precorrin-3B C17-methyltransferase: cobJ.
(R)-Lipoate <=> Lipoyl-AMP. ATP + (R)-Lipoate <=> Diphosphate + Lipoyl-AMP (R07770, EC 6.3.1.20). Catalysed by lipoate---protein ligase: FFX45_11245.
Chlorophyll b <=> Chlorophyllide b. Chlorophyllide b + Phytyl diphosphate <=> Chlorophyll b + Diphosphate (R09067, EC 2.5.1.62). Catalysed by chlorophyll/bacteriochlorophyll a synthase: chlG.
(S)-2-Aminobutanoate <=> 2-Oxobutanoate. (S)-2-Aminobutanoate + 2-Oxoglutarate <=> 2-Oxobutanoate + L-Glutamate (R10991, EC 2.6.1.42). Catalysed by branched-chain amino acid aminotransferase: FFX45_10830.
gamma-L-Glutamyl-L-2-aminobutyrate <=> Ophthalmate. ATP + gamma-L-Glutamyl-L-2-aminobutyrate + Glycine <=> ADP + Orthophosphate + Ophthalmate (R10994, EC 6.3.2.3). Catalysed by glutathione synthase: gshB.
(R)-Lipoate <=> Enzyme N6-(lipoyl)lysine. ATP + (R)-Lipoate + [Lipoyl-carrier protein]-L-lysine <=> Protein N6-(lipoyl)lysine + AMP + Diphosphate (R11143, EC 6.3.1.20). Catalysed by lipoate---protein ligase: FFX45_11245.
Acyl-[acyl-carrier protein] <=> Acyl phosphate. Acyl-[acyl-carrier protein] + Orthophosphate <=> Acyl phosphate + Acyl-carrier protein (R12240, EC 2.3.1.274). Catalysed by phosphate acyltransferase: plsX (FFX45_01780).
(R)-Lipoate <=> Lipoylprotein. ATP + (R)-Lipoate + Glycine cleavage system H <=> Lipoylprotein + AMP + Diphosphate (R12433, EC 6.3.1.20). Catalysed by lipoate---protein ligase: FFX45_11245.
Dihydrolipoate <=> Dihydrolipoyl-AMP. ATP + Dihydrolipoate <=> Dihydrolipoyl-AMP + Diphosphate (R12434). Catalysed by lipoate---protein ligase: FFX45_11245.
Acyl-[acyl-carrier protein] + Malonyl-[acyl-carrier protein] <=> 3-Oxoacyl-[acyl-carrier protein] + CO2 + Acyl-carrier protein (R02768, EC 2.3.1.179). Catalysed by 3-oxoacyl-[acyl-carrier-protein] synthase II: fabF.

Other genes on the map
apcB (FFX45_01325): allophycocyanin beta subunit [K02093]
FFX45_01320: photosystem I reaction center subunit XII [K02094]
apcB (FFX45_05030): phycobilisome core component [K02097]
atpE (FFX45_03700): F-type H+-transporting ATPase subunit c [K02110]
atpA (FFX45_03720): F-type H+/Na+-transporting ATPase subunit alpha [K02111; EC 7.1.2.2, 7.2.2.1]
atpD (FFX45_00935): F-type H+/Na+-transporting ATPase subunit beta [K02112; EC 7.1.2.2, 7.2.2.1]
ctaD (FFX45_03175): cytochrome c oxidase subunit I [K02274; EC 7.1.1.9]
FFX45_03170: cytochrome c oxidase subunit II [K02275; EC 7.1.1.9]
cpcA (FFX45_03440): phycocyanin alpha chain [K02284]
FFX45_03445: C-phycocyanin beta chain [K02285]
FFX45_03410: phycobilisome rod-core linker polypeptide CpcG2 [K02290]
FFX45_03415: phycobilisome rod-core linker polypeptide CpcG1 [K02290]
FFX45_02045: cytochrome b6-f complex subunit IV [K02637]
petG (FFX45_01615): cytochrome b6-f complex subunit 5 [K02640]
psaK (FFX45_04790): photosystem I subunit X [K02698]
FFX45_01965: photosystem I 4.8kDa protein [K02702]
psbB (FFX45_08065): photosystem II CP47 chlorophyll apoprotein [K02704]
psbC (FFX45_08610): photosystem II CP43 chlorophyll apoprotein [K02705]
psbH (FFX45_09150): photosystem II PsbH protein [K02709]
psbU (FFX45_09420): photosystem II PsbU protein [K02719]
psbV2 (FFX45_09620): photosystem II cytochrome c550 [K02720]
FFX45_09625: photosystem II cytochrome c550 [K02720]
psbZ (FFX45_03395): photosystem II PsbZ protein [K02724]
petN (FFX45_01870): cytochrome b6-f complex subunit 8 [K03689]
mrdA (FFX45_10960): penicillin-binding protein 2 [K05515; EC 3.4.16.4]
psb27 (FFX45_06380): photosystem II Psb27 protein [K08902]

Modules complete in this genome
Lysine biosynthesis, DAP aminotransferase pathway, aspartate => lysine (M00527)
Valine/isoleucine biosynthesis, pyruvate => valine / 2-oxobutanoate => isoleucine (M00019)
Cysteine biosynthesis, serine => cysteine (M00021)
Tryptophan biosynthesis, chorismate => tryptophan (M00023)
Ornithine biosynthesis, glutamate => ornithine (M00028)
De novo purine biosynthesis, PRPP + glutamine => IMP (M00048)
Adenine ribonucleotide biosynthesis, IMP => ADP,ATP (M00049)
beta-Oxidation, acyl-CoA synthesis (M00086)
NAD(P)H:quinone oxidoreductase, chloroplasts and cyanobacteria (M00145)
Citrate cycle, first carbon oxidation, oxaloacetate => 2-oxoglutarate (M00010)
Glycolysis, core module involving three-carbon compounds (M00002)
Pentose phosphate pathway, oxidative phase, glucose-6P => ribulose-5P (M00006)
Glycolysis (Embden-Meyerhof pathway), glucose => pyruvate (M00001)
Pentose phosphate pathway, non-oxidative phase, fructose-6P => ribose-5P (M00007)
Proline biosynthesis, glutamate => proline (M00015)
Coenzyme A biosynthesis, pantothenate => CoA (M00120)
Heme biosynthesis, plants and bacteria, glutamate => heme (M00121)
Biotin biosynthesis, pimeloyl-ACP/CoA => biotin (M00123)
C5 isoprenoid biosynthesis, non-mevalonate pathway (M00096)
Cytochrome c oxidase, prokaryotes (M00155)
UDP-Glc biosynthesis, Glc => UDP-Glc (M00549)
Glycine cleavage system (M00621)
F-type ATPase, prokaryotes and chloroplasts (M00157)
Leucine biosynthesis, 2-oxoisovalerate => 2-oxoisocaproate (M00432)
Fatty acid biosynthesis, elongation (M00083)
Photosystem II (M00161)
Arginine biosynthesis, ornithine => arginine (M00844)
dTDP-L-Rha biosynthesis, Glc-1P => dTDP-L-Rha (M00793)
Glycogen biosynthesis, glucose-1P => glycogen/starch (M00854)
Lipoic acid biosynthesis, plants and bacteria, octanoyl-ACP => dihydrolipoyl-E2/H (M00881)
Proline degradation, proline => glutamate (M00970)
UDP-GlcNAc biosynthesis, prokaryotes, Fru-6P => UDP-GlcNAc (M00909)
UDP-MurNAc biosynthesis, Fru-6P => UDP-MurNAc (M00995)
PreQ1 biosynthesis, GTP => 7-Aminomethyl-7-deazaguanine (M00988)
UDP-GlcA/GalA biosynthesis, UDP-Glc => UDP-GlcA => UDP-GalA (M00999)
Ornithine-ammonia cycle (M00978)
Zeaxanthin biosynthesis, lycopene => beta-carotene => zeaxanthin (M01045)
GDP-Man biosynthesis, Fru-6P => GDP-Man (M01000)

Related pathways
Glycolysis / Gluconeogenesis; Citrate cycle (TCA cycle); Pentose phosphate pathway; Pentose and glucuronate interconversions; Fructose and mannose metabolism; Galactose metabolism; Ascorbate and aldarate metabolism; Fatty acid biosynthesis; Fatty acid degradation; Steroid biosynthesis; Ubiquinone and other terpenoid-quinone biosynthesis; Oxidative phosphorylation; Photosynthesis; Photosynthesis - antenna proteins; Arginine biosynthesis; Purine metabolism; Pyrimidine metabolism; Alanine, aspartate and glutamate metabolism; Glycine, serine and threonine metabolism; Monobactam biosynthesis; Cysteine and methionine metabolism; Valine, leucine and isoleucine degradation; Valine, leucine and isoleucine biosynthesis; Lysine biosynthesis; Lysine degradation; Arginine and proline metabolism; Carbapenem biosynthesis; Histidine metabolism; Tyrosine metabolism; Phenylalanine metabolism; Chlorocyclohexane and chlorobenzene degradation; Fluorobenzoate degradation; Phenylalanine, tyrosine and tryptophan biosynthesis; Novobiocin biosynthesis; beta-Alanine metabolism; Taurine and hypotaurine metabolism; Selenocompound metabolism; Cyanoamino acid metabolism; D-Amino acid metabolism; Glutathione metabolism; Starch and sucrose metabolism; Other glycan degradation; Other types of O-glycan biosynthesis; Mannose type O-glycan biosynthesis; Amino sugar and nucleotide sugar metabolism; Streptomycin biosynthesis; Polyketide sugar unit biosynthesis; Acarbose and validamycin biosynthesis; Lipopolysaccharide biosynthesis; O-Antigen nucleotide sugar biosynthesis; O-Antigen repeat unit biosynthesis; Exopolysaccharide biosynthesis; Peptidoglycan biosynthesis; Teichoic acid biosynthesis; Glycerolipid metabolism; Inositol phosphate metabolism; Glycerophospholipid metabolism; Sphingolipid metabolism; Pyruvate metabolism; Toluene degradation; Chloroalkane and chloroalkene degradation; Naphthalene degradation; Glyoxylate and dicarboxylate metabolism; Propanoate metabolism; Butanoate metabolism; C5-Branched dibasic acid metabolism; One carbon pool by folate; Methane metabolism; Carbon fixation by Calvin cycle; Other carbon fixation pathways; Thiamine metabolism; Riboflavin metabolism; Vitamin B6 metabolism; Nicotinate and nicotinamide metabolism; Pantothenate and CoA biosynthesis; Biotin metabolism; Lipoic acid metabolism; Folate biosynthesis; Porphyrin metabolism; Terpenoid backbone biosynthesis; Carotenoid biosynthesis; Sesquiterpenoid and triterpenoid biosynthesis; Nitrogen metabolism; Sulfur metabolism; Degradation of flavonoids; Biosynthesis of various plant secondary metabolites
